One subsystem of OptFlux repository model iSB619, a genome-scale metabolic model of Staphylococcus aureus subsp. aureus N315: 14 reactions and 15 genes.

1. NAD transhydrogenase, EC 1.6.1.1, 1.6.1.2, 1.6.1.3
   NAD+ + NADPH → NADH + NADP+  (cytosol)

2. pyruvate carboxylase, EC 6.4.1.1
   ATP + Bicarbonate + Pyruvate → ADP + H+ + Oxaloacetate + Phosphate  (cytosol)
   Genes: SA0963

3. citrate synthase, EC 2.3.3.1, 2.3.3.16, 2.3.3.3
   Acetyl-CoA + H2O + Oxaloacetate → Citrate + CoA + H+  (cytosol)
   Genes: SA1518

4. aconitase, EC 4.2.1.3
   Citrate ⇌ Isocitrate  (cytosol)
   Genes: SA1184

5. isocitrate dehydrogenase (NADP), EC 1.1.1.42
   Isocitrate + NADP+ ⇌ 2-Oxoglutarate + CO2 + NADPH  (cytosol)
   Genes: SA1517

6. oxoglutarate dehydrogenase (lipoamide), EC 1.2.4.2
   2-Oxoglutarate + H+ + Lipoamide → CO2 + S-Succinyldihydrolipoamide  (cytosol)
   Genes: SA1245

7. oxoglutarate dehydrogenase (dihydrolipoamide S-succinyltransferase), EC 2.3.1.61
   CoA + S-Succinyldihydrolipoamide → Dihydrolipoamide + Succinyl-CoA  (cytosol)
   Genes: SA1244

8. succinyl-CoA synthetase (ADP-forming), EC 6.2.1.5
   ATP + CoA + Succinate ⇌ ADP + Phosphate + Succinyl-CoA  (cytosol)
   Genes: SA1089 and SA1088

9. malate dehydrogenase, EC 1.1.1.37
   L-Malate + NAD+ ⇌ H+ + NADH + Oxaloacetate  (cytosol)

10. phosphoenolpyruvate carboxykinase, EC 4.1.1.49
   ATP + Oxaloacetate → ADP + CO2 + Phosphoenolpyruvate  (cytosol)
   Genes: SA1609

11. Proline dehydrogenase, EC 1.5.99.8
   FAD + L-Proline → 1-Pyrroline-5-carboxylate + FADH2 + H+  (cytosol)
   Genes: SA1585

12. succinate dehydrogenase, EC 1.3.99.1
   FAD + Succinate ⇌ FADH2 + Fumarate  (cytosol)
   Genes: (SA0996) and (SA0995) and (SA0994)

13. fumarase, EC 4.2.1.2
   Fumarate + H2O ⇌ L-Malate  (cytosol)
   Genes: SA1669

14. Malate dehydrogenase (menaquinone 8 as acceptor), EC 1.1.99.16
   L-Malate + Menaquinone 8 → Menaquinol 8 + Oxaloacetate  (cytosol)
   Genes: SA2400

Subsystem: Citric Acid Cycle